2702.157 (emmamglass/bacterialvaginosis_interactions), a genome-scale metabolic model of Gardnerella vaginalis: subsystems with one or two reactions
The model file names no subsystems; reactions are grouped by the subsystem or pathway that their identifiers have in BiGG, VMH, KEGG or MetaCyc, so a group may be only a fragment of its pathway.
Gene identifiers with a prefix, such as gvg:HMPREF0421_21031, appear to be sequence matches in KEGG and can belong to other species.

superpathway of seleno-compound metabolism
- Selenide + O-Acetyl-L-serine <-> Selenocysteine + Acetate in the cytosol. O3-Acetyl-L-serine acetate-lyase (adding hydrogen sulfide) (EC 2.5.1.47), encoded by gvg:HMPREF0421_21031 or pfla:Pflav_073950.

Inositol phosphate metabolism
- H2O + Inositol 1-phosphate -> Phosphate + L-Inositol in the cytosol. 1D-myo-Inositol 1-phosphate phosphohydrolase (EC 3.1.3.25), encoded by gva:HMPREF0424_0896.
- Inositol 4-phosphate + H2O -> Phosphate + L-Inositol in the cytosol. 1D-myo-Inositol 4-phosphate phosphohydrolase (EC 3.1.3.25), encoded by gva:HMPREF0424_0896.

Phenylpropanoid biosynthesis
- beta-D-Glucosyl-2-coumarinate + H2O <-> beta-D-Glucose + 2-Coumarinate in the cytosol. Beta-D-Glucosyl-2-Coumarinate Glucohydrolase (EC 3.2.1.21), encoded by noa:BKM31_32915 or now:GBF35_11770.

Biosynthesis of ansamycins
- ribose-5-phosphate + Aminofructose 6-phosphate <-> Iminoerythrose 4-phosphate + Sedoheptulose7-phosphate in the cytosol. 1-deoxy-1-imino-D-erythrose 4-phosphate synthase (EC 2.2.1.1), encoded by apv:Apar_0129 or gva:HMPREF0424_0902.

Styrene degradation
- Acrylamide + H2O -> Acrylate + NH3 in the cytosol. Acrylamidase (EC 3.5.1.4), encoded by vei:Veis_0353 or lagg:B0E33_10030.

Tryptophan metabolism
- Indole-3-acetamide + H2O -> Indoleacetate + NH3 in the cytosol. Indole Acetamide Hydrolase (EC 3.5.1.4), encoded by vei:Veis_0353 or lagg:B0E33_10030.
- Serotonin + Acetyl-CoA -> N-Acetylserotonin + CoA + H+ in the cytosol. Acetyl-CoA:aralkylamine N-acetyltransferase (EC 2.3.1.87), encoded by sff:FOB90_08355.

Ubiquinone and other terpenoid-quinone biosynthesis
- L-Tyrosine + 2-Oxoglutarate <-> p-hydroxyphenylpyruvate + L-Glutamate in the cytosol. Tyrosine Transaminase (EC 2.6.1.1, 2.6.1.5, 2.6.1.57), encoded by gva:HMPREF0424_1220 or gva:HMPREF0424_0235.
- 1-4-Dihydroxy-2-naphthoate + Phytyl diphosphate -> Demethylphylloquinone + CO2 + PPi + 2 H+ in the cytosol. rxn04673 (EC 2.5.1.-), encoded by gva:HMPREF0424_0615.

Ascorbate and aldarate metabolism
- L-Ascorbate + Protein N-pros-phosphohistidine <-> L-Ascorbate 6-phosphate + Protein histidine in the cytosol. rxn07486 (EC 2.7.1.69), encoded by gva:HMPREF0424_0633 or gva:HMPREF0424_1266 or gva:HMPREF0424_1264 or gva:HMPREF0424_1267.

enterobacterial common antigen biosynthesis
- UDP-N-acetylglucosamine + Undecaprenylphosphate <-> UMP + Undecaprenyl diphospho N-acetyl-glucosamine in the cytosol. Udp-N-Acetyl-D-Glucosamine:Undecaprenyl-Phosphate N-Acetyl-D-Glucosamine Phosphotransferase (EC 2.7.8.33), encoded by gva:HMPREF0424_1083.

molybdenum cofactor biosynthesis
- Molybdopterin + ATP <-> 5'-O-{[({[(5aR,8R,9aR)-2-amino-4-oxo-6-sulfanyl-7-sulfido-3,5,5a,8,9a,10-hexahydro-4H-pyrano[3,2-g]pteridin-8-yl]methoxy}phosphinato)oxy]phosphinato}adenosine + PPi in the cytosol. ATP:molybdopterin adenylyltransferase (EC 2.7.7.75), encoded by bbay:A4V04_07180.
- Molybdate + H+ + 5'-O-{[({[(5aR,8R,9aR)-2-amino-4-oxo-6-sulfanyl-7-sulfido-3,5,5a,8,9a,10-hexahydro-4H-pyrano[3,2-g]pteridin-8-yl]methoxy}phosphinato)oxy]phosphinato}adenosine <-> Mo-molybdopterin + H2O + AMP in the cytosol. Adenylyl-Molybdopterin:Molybdate Molybdate Transferase (Amp-Forming) (EC 2.10.1.1), encoded by aai:AARI_04680 or iva:Isova_2221.

Aminoacyl-tRNA biosynthesis
- Glu-tRNA(Gln) + H2O + ATP + L-Glutamine <-> Gln-tRNA(Gln) + ADP + Phosphate + L-Glutamate + H+ in the cytosol. Glu-Trna(Gln):L-Glutamine Amido-Ligase(Adp-Forming) (EC 6.3.5.7), encoded by gva:HMPREF0424_0105 or gvg:HMPREF0421_20065 or nac:AQV86_03005 or gvg:HMPREF0421_20063.
- Asn-tRNA(Asn) + ADP + Phosphate + L-Glutamate + 2 H+ <-> Asp-tRNA(Asn) + H2O + ATP + L-Glutamine in the cytosol. Asp-tRNA(Asn):L-glutamine amido-ligase (ADP-forming) (EC 6.3.5.6), encoded by gva:HMPREF0424_0105 or gvg:HMPREF0421_20065 or nac:AQV86_03005 or gvg:HMPREF0421_20063.

ribose phosphorylation
- Ribose <-> beta-D-Ribofuranose in the cytosol. D-Ribose Pyranase (EC 5.-.-.-, 5.4.99.-, 5.4.99.62), encoded by gva:HMPREF0424_1335.

Chloroalkane and chloroalkene degradation
- Ethyne + H2O + ATP + H+ + Reducedferredoxin <-> Ethylene + ADP + Phosphate + Oxidizedferredoxin in the cytosol. Reduced Ferredoxin:Acetylene Oxidoreductase (Atp-Hydrolysing) (EC 1.18.6.1), encoded by mdv:C5Q96_04625 or con:TQ29_04800.
- cis-3-Chloro-2-propene-1-ol + NAD <-> cis-3-Chloroallyl aldehyde + NADH + H+ in the cytosol. cis-3-Chloro-2-propene-1-ol:NAD+ oxidoreductase (EC 1.1.1.1), encoded by gva:HMPREF0424_0254.

Pentose and glucuronate interconversions
- UTP + Glucose-1-phosphate <-> UDP-glucose + PPi in the cytosol. GALU (EC 2.7.7.9), encoded by gva:HMPREF0424_0790.

Butanoate metabolism
- 4-Oxobutanoate + NADH + H+ <-> 4-Hydroxybutanoate + NAD in the cytosol. 4-Hydroxybutanoate:NAD+ oxidoreductase (EC 1.1.1.61, 1.2.1.16), encoded by gva:HMPREF0424_0561.
- Butanal + NAD + CoA <-> Butyryl-CoA + NADH + H+ in the cytosol. butanal dehydrogenase (EC 1.2.1.10, 1.2.1.57, 1.2.1.87), encoded by gva:HMPREF0424_0254.

Naphthalene degradation
- (2-Naphthyl)methanol + NAD <-> 2-Naphthaldehyde + NADH + H+ in the cytosol. Alcohol:Nad+ Oxidoreductase (EC 1.1.1.1), encoded by gva:HMPREF0424_0254.
- 1-Naphthalenemethanol + NAD <-> 1-Naphthaldehyde + NADH + H+ in the cytosol. 1-Hydroxymethylnaphthalene:Nad+ Oxidoreductase (EC 1.1.1.1), encoded by gva:HMPREF0424_0254.

Fatty Acid Degradation
- 1-Alcohol + NAD <-> RCHO + NADH + H+ in the cytosol. primary_alcohol:NAD+ oxidoreductase (EC 1.1.1.1, 1.1.1.71), encoded by gva:HMPREF0424_0254.
- 2 Acetyl-CoA <-> CoA + Acetoacetyl-CoA in the cytosol. Acetyl-Coa C-Acyltransferase, Putative / 3-Ketoacyl-Coa Thiolase, Putative (EC 2.3.1.9), encoded by gva:HMPREF0424_0362.

Sulfur metabolism
- Alkanesulfonate + O2 + FMNH2 <-> FMN + H2O + Sulfite + RCHO in the cytosol. alkanesulfonate, reduced-FMN:oxygen oxidoreductase (EC 1.14.14.5), encoded by pam:PANA_1376.

D-Alanine metabolism
- L-Alanine <-> D-Alanine in the cytosol. ALAR (EC 5.1.1.1), encoded by gva:HMPREF0424_1052 or rrs:RoseRS_2559 or coa:DR71_1499.
- ATP + 2 D-Alanine -> ADP + Phosphate + H+ + Ala-Ala in the cytosol. ALAALAr (EC 6.3.2.4), encoded by gva:HMPREF0424_1233.

Butirosin and neomycin biosynthesis
- NADPH + FMN + H+ <-> NADP + FMNH2 in the cytosol. FMN reductase (EC 1.5.1.-, 1.5.1.29, 1.5.1.38), encoded by gvg:HMPREF0421_20229.

glycerol degradation V
- Glycerone + Phosphoenolpyruvate -> Pyruvate + Glycerone-phosphate in the cytosol. Phosphoenolpyruvate:glycerone phosphotransferase (EC 2.7.1.121), encoded by acta:C1701_17790.

N-Glycan biosynthesis
- Dolichyl phosphate + H+ + GDP-mannose <-> Dolichyl phosphate D-mannose + GDP in the cytosol. GDPmannose:dolichyl-phosphate O-beta-D-mannosyltransferase (EC 2.4.1.83), encoded by mag:amb1082 or nsr:NS506_07821.

Biotin metabolism
- BIOT + ATP -> Biotinyl-5-AMP + PPi in the cytosol. Biotin:CoA ligase (AMP-forming) (EC 6.2.1.11, 6.3.4.10, 6.3.4.11), encoded by wci:WS105_0555 or gva:HMPREF0424_1201.
- Apo-[carboxylase] + Biotinyl-5-AMP <-> Holo-[carboxylase] + AMP + 2 H+ in the cytosol. Biotinyl-5'-AMP:apo-[carboxylase] ligase (AMP-forming) (EC 6.3.4.10, 6.3.4.11, 6.3.4.15), encoded by wci:WS105_0555 or gva:HMPREF0424_1201.

Glyoxylate and dicarboxylate metabolism
- H2O + 10-Formyltetrahydrofolate <-> Formate + H+ + Tetrahydrofolate in the cytosol. Formyltetrahydrofolate Hydrolase (EC 3.5.1.10), encoded by sali:L593_08190.
- 2-Phosphoglycolate + H2O -> Glycolate + Phosphate in the cytosol. Phosphoglycolate Phosphatase, Glyoxysomal (EC 3.1.3.18), encoded by cter:A606_04300 or gva:HMPREF0424_0795.

Synthesis and degradation of ketone bodies
- Acetoacetyl-CoA + H2O + Acetyl-CoA -> HMG-CoA + CoA + H+ in the cytosol. Hydroxymethylglutaryl Coa Synthase, Mitochondrial (EC 2.3.3.10, 4.1.3.5), encoded by gva:HMPREF0424_0359.

Limonene and pinene degradation
- (4S,7R)-4-Isopropenyl-7-methyl-2-oxo-oxepanone + H2O -> (3S)-6-Hydroxy-3-isopropenyl-heptanoate + H+ in the cytosol. 4-isopropenyl-7-methyloxepan-2-one lactonohydrolase (EC 3.1.1.83), encoded by lmoi:VV02_08280.

Caprolactam degradation
- 2-Oxepanone + H2O -> 6-Hydroxyhexanoate + H+ in the cytosol. epsilon-Caprolactone lactonohydrolase (EC 3.1.1.-, 3.1.1.17), encoded by lmoi:VV02_08280.

Biosynthesis of unsaturated fatty acids
- 3-Oxostearoyl-CoA + NADPH + H+ <-> 3-Hydroxystearoyl-CoA + NADP in the cytosol. rxn07573 (EC 1.1.1.-), encoded by dwd:DSCW_59060.

Histidine metabolism
- imidazole acetol-phosphate + L-Glutamate <-> L-histidinol-phosphate + 2-Oxoglutarate in the cytosol. 5-Amino-2-oxopentanoate:2-oxoglutarate aminotransferase (EC 2.6.1.9), encoded by gva:HMPREF0424_0235.

Steroid hormone biosynthesis
- Estrone 3-sulfate + H2O -> Estrone + Sulfate + H+ in the cytosol. Estrone 3-sulfate sulfohydrolase (EC 3.1.6.1, 3.1.6.2), encoded by vir:X953_15095.

Chlorocyclohexane and chlorobenzene degradation
- Chloroacetic acid + H2O <-> Cl- + H+ + Glycolate in the cytosol. Chloroacetic acid halidohydrolase (EC 3.8.1.2, 3.8.1.3), encoded by gva:HMPREF0424_0848.

Glycosphingolipid biosynthesis - ganglio series
- GM2 + H2O <-> N-Acetyl-beta-D-galactosamine + GM3 in the cytosol. N-Acetyl-D-galactosaminyl-(N-acetylneuraminyl)-D-galactosyl-D- glucosylceramide N-acetylhexosaminohydrolase (EC 3.2.1.52), encoded by vig:BKP57_05100.

cyanate degradation
- H+ + H2CO3 <-> H2O + CO2 in the cytosol. Carbonic acid hydro-lyase (EC 4.2.1.1), encoded by gva:HMPREF0424_0017.

Glutathione metabolism
- R-S-Cysteinylglycine + H2O <-> R-S-Alanine + Glycine in the cytosol. Cytosol Aminopeptidase (EC 3.4.11.1, 3.4.11.2, 3.4.11.23), encoded by gva:HMPREF0424_1149.
- Cys-Gly + H2O <-> Glycine + L-Cysteine in the cytosol. L-cysteinylglycine dipeptidase (EC 3.4.11.1, 3.4.11.2, 3.4.11.23), encoded by gva:HMPREF0424_1149.

Fatty acid elongation
- Acetyl-CoA + Butyryl-CoA <-> 3-Oxohexanoyl-CoA + CoA in the cytosol. Acetyl-Coa C-Acyltransferase, Putative / 3-Ketoacyl-Coa Thiolase, Putative (EC 2.3.1.16, 2.3.1.9), encoded by gva:HMPREF0424_0362.

hypotaurine degradation
- Hypotaurine + Pyruvate <-> 2-sulfinoacetaldehyde + L-Alanine in the cytosol. rxn42436_c (EC 2.6.1.77), no gene assigned.
- H2O + 2-sulfinoacetaldehyde <-> Acetaldehyde + Sulfite in the cytosol. rxn44232_c, no gene assigned.

superpathay of heme b biosynthesis from glutamate
- 3 O2 + ProtoporphyrinogenIX <-> 3 H2O2 + Protoporphyrin in the cytosol. HemG (EC 1.3.3.4), no gene assigned.

L-methionine biosynthesis IV (archaea)
- 2 Reduced-ferredoxins + 3 H+ + H2S + L-Aspartate4-semialdehyde <-> 2 Oxidized-ferredoxins + H2O + Homocysteine in the cytosol. rxn41427_c (EC 2.8.1.m), no gene assigned.

L-proline biosynthesis II (from arginine)
- H2O + 2 H+ + Citrulline <-> CO2 + NH3 + Ornithine in the cytosol. L-Citrulline N5-carbamoyldihydrolase (EC 3.5.1.20), no gene assigned.

glycogen degradation I
- Phosphate + Maltotetraose <-> Glucose-1-phosphate + Amylotriose in the cytosol. Maltodextrin Phosphorylase (EC 2.4.1.1), no gene assigned.
- Amylotriose + H2O <-> Maltose + ALPHA-D-GLUCOSE in the cytosol. RXN0-5183 (EC 3.2.1.20), no gene assigned.

archaetidylserine and archaetidylethanolamine biosynthesis
- 8 NAD(P)+ + (2S)-2,3-bis{[(3R,7R,11R)-3,7,11,15-tetramethylhexadecyl]oxy}propyl phosphate <-> 2,3-Bis-O-(geranylgeranyl)glycerol 1-phosphate + 8 NADH-P-OR-NOP + 8 H+ in the cytosol. rxn46348_c (EC 1.3.1.101), no gene assigned.
- 16 Oxidized-ferredoxins + (2S)-2,3-bis{[(3R,7R,11R)-3,7,11,15-tetramethylhexadecyl]oxy}propyl phosphate <-> 16 H+ + 2,3-Bis-O-(geranylgeranyl)glycerol 1-phosphate + 16 Reduced-ferredoxins in the cytosol. rxn45744_c, no gene assigned.

superpathway of phospholipid biosynthesis I (bacteria)
- Glycerol-3-phosphate + strcoa <-> 1-octadecanoyl-sn-glycerol 3-phosphate + CoA in the cytosol. Acyl-Coa:Sn-Glycerol-3-Phosphate 1-O-Acyltransferase (EC 2.3.1.15), no gene assigned.

fructoselysine and psicoselysine degradation
- ATP + fructoselysine <-> Fructoselysine 6-phosphate + ADP + H+ in the cytosol. rxn11510 (EC 2.7.1.-, 2.7.1.218), no gene assigned.

assimilatory sulfate reduction II
- 3 H2O + H2S + 6 Oxidized-ferredoxins <-> 6 H+ + Sulfite + 6 Reduced-ferredoxins in the cytosol. SULFITE-REDUCTASE-FERREDOXIN-RXN (EC 1.8.7.1), no gene assigned.

superpathway of ergosterol biosynthesis I
- 2 Farnesyldiphosphate + NADH-P-OR-NOP <-> 2 PPi + H+ + Supraene + NAD(P)+ in the cytosol. squalene synthase (EC 2.5.1.21), no gene assigned.

indole-3-acetate degradation
- O2 + 3 H+ + Anthranilate + NADH-P-OR-NOP <-> CO2 + NH3 + Catechol + NAD(P)+ in the cytosol. Anthranilate Hydroxylase (EC 1.14.12.1), no gene assigned.

pyoverdine I biosynthesis
- 2 N5-formyl-N5-hydroxy-L-ornithine + L-Glutamate + L-Lysine + L-Arginine + 2 L-Serine + L-Tyrosine + 2 L-Threonine + L-2,4-Diaminobutyrate <-> ferribactin + 12 H2O in the cytosol. RXN-11126, no gene assigned.
- 11 ATP + L-Glutamate + L-Lysine + L-Arginine + 2 L-Serine + L-Tyrosine + 2 L-Threonine + L-2,4-Diaminobutyrate + 2 N5-formyl-N5-hydroxy-L-ornithine <-> H2O + 11 PPi + 11 AMP + 22 H+ + ferribactin in the cytosol. rxn42091_c, no gene assigned.

Carotenoid biosynthesis
- Dehydrosqualene -> 4,4'-Diaponeurosporene + 6 H+ in the cytosol. 4,4'-Diapophytoene:Fad Oxidoreductase (EC 1.3.8.2), no gene assigned.
- 3 FADH2 + 4,4'-Diaponeurosporene -> 3 FAD + Dehydrosqualene in the cytosol. 4,4'-Diapophytoene:Fad Oxidoreductase (EC 1.3.8.o), no gene assigned.

fructan degradation
- H2O + 1F-beta-D-Fructosylsucrose <-> Sucrose + FRUCTOSE in the cytosol. Exo-Beta-Fructosidase (EC 3.2.1.80), no gene assigned.

poly(ribitol phosphate) wall teichoic acid biosynthesis I (B. subtilis)
- Undecaprenyl diphospho N-acetyl-glucosamine + UDP-N-acetyl-D-mannosamine <-> N-Acetyl-beta-D-mannosaminyl-1,4-N-acetyl-D- glucosaminyldiphosphoundecaprenol + UDP in the cytosol. Udp-N-Acetyl-D-Mannosamine:N-Acetyl-Beta-D-Glucosaminyldiphosphoundecaprenol Beta-1,4-N-Acetylmannosaminyltransferase (EC 2.4.1.187), no gene assigned.

hydrogen production I
- NAD + 2 H2 + 2 Oxidized-ferredoxins <-> NADH + 3 H+ + 2 Reduced-ferredoxins in the cytosol. bifurcating [FeFe] hydrogenase (EC 1.12.1.4), no gene assigned.

iron reduction and absorption
- 2 Fe2+ [extracellular] <-> 2 Fe2+ [cytosol]. RXN-9458.ce, no gene assigned.